One subsystem of 515621.3 (emmamglass/PATHGENN), a genome-scale metabolic model of Clostridium botulinum Ba4 str. 657: 7 reactions and 4 genes.
The model file names no subsystems; reactions are grouped by the subsystem or pathway that their identifiers have in BiGG, VMH, KEGG or MetaCyc, so a group may be only a fragment of its pathway.
Gene identifiers with a prefix, such as mta:Moth_1911, appear to be sequence matches in KEGG and can belong to other species.

- 2-Phenyl-1,3-propanediol monocarbamate + NAD <-> 3-Carbamoyl-2-phenylpropionaldehyde + NADH + H+ in the cytosol. 2-phenyl-1,3-propanediol monocarbamate:NAD+ oxidoreductase (EC 1.1.1.1), encoded by mta:Moth_1911.
- 4-Hydroxy-5-phenyltetrahydro-1,3-oxazin-2-one + NAD -> 5-Phenyl-1,3-oxazinane-2,4-dione + NADH + H+ in the cytosol. 4-hydroxy-5-phenyltetrahydro-1,3-oxazin-2-one:NAD+ oxidoreductase (EC 1.1.1.1), encoded by mta:Moth_1911.
- Aldophosphamide + NADH + H+ <-> Alcophosphamide + NAD in the cytosol. alcophosphamide:NAD+ oxidoreductase (EC 1.1.1.1), encoded by mta:Moth_1911.
- Demethylcitalopram + H2O + O2 -> Citalopram aldehyde + H2O2 + Methanamine in the cytosol. Demethylcitalopram:Oxygen Oxidoreductase(Deaminating)(Flavin-Containing) (EC 1.4.3.4), encoded by cbi:CLJ_B1237.
- Citalopram + H2O + O2 <-> (CH3)2NH + H2O2 + Citalopram aldehyde in the cytosol. Citalopram:oxygen oxidoreductase(deaminating)(flavin-containing) (EC 1.4.3.4), encoded by cbi:CLJ_B1237.
- Didemethylcitalopram + H2O + O2 -> NH3 + H2O2 + Citalopram aldehyde in the cytosol. Didemethylcitalopram:Oxygen Oxidoreductase(Deaminating)(Flavin-Containing) (EC 1.4.3.4), encoded by cbi:CLJ_B1237.
- GSH + Aldophosphamide <-> 4-Glutathionyl cyclophosphamide + H2O in the cytosol. 4-Glutathionyl Cyclophosphamide Hydrolase (EC 2.5.1.18), encoded by hvn:EI420_16100 or abs:AZOBR_p1130155.

Subsystem: Drug metabolism - cytochrome P450